De Novo Triacylglycerol Biosynthesis TG(14:1(9Z)/20:4(5Z,8Z,11Z,14Z)/22:0) (SMP0088681, PW089700)

Organism: Rattus norvegicus
Category: Metabolic

Description
A triglyceride (TG, triacylglycerol, TAG, or triacylglyceride) is an ester derived from glycerol and three fatty acids. Triglycerides are the main constituents of body fat in humans and other animals, as well as vegetable fat. They are also present in the blood to enable the bidirectional transference of adipose fat and blood glucose from the liver, and are a major component of human skin oils (Wikipedia). De novo biosynthesis of triglycerides is also known as the phosphatidic acid pathway, and it is mainly associated with the liver and adipose tissue. All membrane-localized enzymes are coloured dark green in the image. First, dihydroxyacetone phosphate (or glycerone phosphate) from glycolysis is used by the cytosolic enzyme glycerol-3-phosphate dehydrogenase [NAD(+)] to synthesize sn-glycerol 3-phosphate. Second, the mitochondrial outer membrane enzyme glycerol-3-phosphate acyltransferase esterifies an acyl-group to the sn-1 position of sn-glycerol 3-phosphate to form 1-acyl-sn-glycerol 3-phosphate (lysophosphatidic acid or LPA). The next three steps are localized to the endoplasmic reticulum membrane. The enzyme 1-acyl-sn-glycerol-3-phosphate acyltransferase converts LPA into phosphatidic acid (1,2-diacyl-sn-glycerol 3-phosphate) by esterifying an acyl-group to the sn-2 position of the glycerol backbone. Next, magnesium-dependent phosphatidate phosphatase catalyzes the conversion of phosphatidic acid into diacylglycerol. Last, the enzyme diacylglycerol O-acyltransferase synthesizes triacylglycerol from diacylglycerol and a fatty acyl-CoA.

Proteins
Glycerol-3-phosphate dehydrogenase [NAD(+)] (Gpd1l, D3ZAP9); Glycerol-3-phosphate acyltransferase 2, mitochondrial (Gpat2, D3ZI76); 1-acylglycerol-3-phosphate O-acyltransferase 1; Lipin 2; Diacylglycerol O-acyltransferase 1 (Dgat1, Q9ERM3)

Metabolites
Arachidonyl-CoA; Coenzyme A; DG(14:1(9Z)/20:4(5Z,8Z,11Z,14Z)/0:0); Dihydroxyacetone phosphate; Docosanoyl-CoA; Glycerol 3-phosphate; Hydrogen Ion; LPA(14:1(9Z)/0:0); Myristoleoyl-CoA; NAD; NADH; PA(14:1(9Z)/20:4(5Z,8Z,11Z,14Z)); Phosphate; TG(14:1(9Z)/20:4(5Z,8Z,11Z,14Z)/22:0); Water

Reactions
1. NADH + Dihydroxyacetone phosphate + Hydrogen Ion => NAD + Glycerol 3-phosphate; catalysed by Glycerol-3-phosphate dehydrogenase [NAD(+)], cytoplasmic (Gpd1l)
2. Myristoleoyl-CoA + Glycerol 3-phosphate => Coenzyme A + LPA(14:1(9Z)/0:0); catalysed by Glycerol-3-phosphate acyltransferase 2, mitochondrial (Gpat2)
3. Transport: LPA(14:1(9Z)/0:0) [Mitochondrial Outer Membrane] => LPA(14:1(9Z)/0:0) [Endoplasmic Reticulum Membrane]
4. Arachidonyl-CoA + LPA(14:1(9Z)/0:0) => Coenzyme A + PA(14:1(9Z)/20:4(5Z,8Z,11Z,14Z)); catalysed by 1-acylglycerol-3-phosphate O-acyltransferase 1
5. Water + PA(14:1(9Z)/20:4(5Z,8Z,11Z,14Z)) => DG(14:1(9Z)/20:4(5Z,8Z,11Z,14Z)/0:0) + Phosphate; catalysed by Lipin 2
6. Docosanoyl-CoA + DG(14:1(9Z)/20:4(5Z,8Z,11Z,14Z)/0:0) => Coenzyme A + TG(14:1(9Z)/20:4(5Z,8Z,11Z,14Z)/22:0); catalysed by Diacylglycerol O-acyltransferase (Dgat1)

Linked pathways
Glycolysis via Dihydroxyacetone phosphate